Bifidobacterium longum infantis ATCC 15697 (cgj-tang/MAMBO_MCMC_run): Nucleotide Salvage Pathway
Organism: Bifidobacterium longum subsp. infantis
48 reactions and 25 genes.
The model file names no subsystems; reactions are grouped by the subsystem or pathway that their identifiers have in BiGG, VMH, KEGG or MetaCyc, so a group may be only a fragment of its pathway.

1. adenylate kinase (ADK1), EC 2.7.4.3
   AMP + ATP <-> 2 ADP  (cytosol)
   Genes: 391904.5.peg.2225 [g36]

2. adentylate kinase (GTP) (ADK3), EC 2.7.4.3
   AMP + GTP <-> ADP + GDP  (cytosol)
   Genes: 391904.5.peg.2225 [g36]

3. adenylate cyclase (ADNCYC), EC 4.6.1.1
   ATP -> 3',5'-cyclic AMP(1-) + Diphosphate  (cytosol)
   Genes: 0000000.0.peg.80 [g38]

4. adenine phosphoribosyltransferase (ADPT), EC 2.4.2.7
   Adenine + 5-Phospho-alpha-D-ribose 1-diphosphate -> AMP + Diphosphate  (cytosol)
   Genes: 0000000.0.peg.1156 [g43]

5. cytidylate kinase (CMP) (CYTK1), EC 2.7.4.14, 2.7.4.25
   ATP + CMP <-> ADP + CDP  (cytosol)
   Genes: 0000000.0.peg.1163 [g135]

6. nucleoside-diphosphate kinase (ATP:CDP) (NDPK3), EC 3.6.1.6
   ATP + CDP <-> ADP + CTP  (cytosol)

7. ribonucleoside-triphosphate reductase (CTP) (RNTR3), EC 1.17.4.2
   CTP + Reduced thioredoxin -> dCTP + H2O + Oxidized thioredoxin  (cytosol)
   Genes: 0000000.0.peg.596 [g395]

8. dCTP deaminase (DCTPD), EC 3.5.4.13
   dCTP + H2O + H+ -> dUTP + Ammonium  (cytosol)
   Genes: 0000000.0.peg.2476 [g141]

9. dUTP diphosphatase (DUTPDP), EC 3.6.1.-, 3.6.1.23, 3.6.1.9
   dUTP + H2O -> dUMP + H+ + Diphosphate  (cytosol)
   Genes: 0000000.0.peg.974 [g173]

10. 5'-nucleotidase (dUMP) (NTD1), EC 3.1.3.5
   dUMP + H2O -> Deoxyuridine + phosphate  (cytosol)
   Genes: 0000000.0.peg.2173 [g322] or 0000000.0.peg.696 [g323]

11. thymidylate synthase (TMDS), EC 2.1.1.45
   dUMP + 5,10-Methylenetetrahydrofolate -> 7,8-Dihydrofolate + dTMP  (cytosol)
   Genes: 0000000.0.peg.2154 [g430]

12. dTMP kinase (DTMPK), EC 1.4.3.3
   ATP + dTMP -> ADP + dTDP  (cytosol)
   Genes: 0000000.0.peg.175 [g172]

13. nucleoside-diphosphate kinase (ATP:dTDP) (NDPK4), EC 3.6.1.6
   ATP + dTDP <-> ADP + dTTP  (cytosol)

14. 5'-nucleotidase (dTMP) (NTD5), EC 3.1.3.5
   dTMP + H2O -> phosphate + Thymidine  (cytosol)
   Genes: 0000000.0.peg.2173 [g322] or 0000000.0.peg.696 [g323]

15. Nucleoside-diphosphate kinase (ATP:dUDP) (NDPK6), EC 2.7.4.6
   ATP + dUDP <-> ADP + dUTP  (cytosol)

16. nucleoside-diphosphate kinase (ATP:dCDP) (NDPK7), EC 2.7.4.6
   ATP + dCDP <-> ADP + dCTP  (cytosol)

17. ribonucleoside-diphosphate reductase (CDP) (RNDR3), EC 1.7.14.1
   CDP + Reduced thioredoxin -> dCDP + H2O + Oxidized thioredoxin  (cytosol)
   Genes: 0000000.0.peg.2490 [g392] and 0000000.0.peg.2491 [g393] and 0000000.0.peg.2492 [g394]

18. cytidylate kinase (dCMP) (CYTK2), EC 2.7.4.14
   ATP + dCMP <-> ADP + dCDP  (cytosol)
   Genes: 0000000.0.peg.1163 [g135]

19. deoxyguanylate kinase (dGMP:ATP) (DGK1), EC 1.14.99.25
   ATP + dGMP <-> ADP + dGDP  (cytosol)
   Genes: 0000000.0.peg.733 [g145]

20. Nucleoside-diphosphate kinase (ATP:dGDP) (NDPK5), EC 2.7.4.6
   ATP + dGDP <-> ADP + dGTP  (cytosol)

21. Nucleoside triphosphate tripolyhydrolase (NTPTP1), EC 3.1.5.1
   dGTP + H2O -> Deoxyguanosine + triphosphate(5-)  (cytosol)
   Genes: 0000000.0.peg.2009 [g324]

22. guanine phosphoribosyltransferase (GUAPRT), EC 2.4.2.8
   Guanine + 5-Phospho-alpha-D-ribose 1-diphosphate -> GMP + Diphosphate  (cytosol)
   Genes: 0000000.0.peg.533 [g247]

23. guanylate kinase (GMP:ATP) (GK1), EC 2.7.4.8
   ATP + GMP <-> ADP + GDP  (cytosol)
   Genes: 0000000.0.peg.733 [g145]

24. 5'-nucleotidase (GMP) (NTD9), EC 3.1.3.5
   GMP + H2O -> Guanosine + phosphate  (cytosol)
   Genes: 0000000.0.peg.2173 [g322] or 0000000.0.peg.696 [g323]

25. nucleoside-diphosphate kinase (ATP:GDP) (NDPK1), EC 3.4.13.3
   ATP + GDP <-> ADP + GTP  (cytosol)

26. nucleoside-diphosphate kinase (ATP:UDP) (NDPK2), EC 3.6.1.6
   ATP + UDP <-> ADP + UTP  (cytosol)

27. ribonucleoside-triphosphate reductase (UTP) (RNTR4), EC 1.17.4.2
   Reduced thioredoxin + UTP -> dUTP + H2O + Oxidized thioredoxin  (cytosol)
   Genes: 0000000.0.peg.596 [g395]

28. nicotinate-nucleotide adenylyltransferase (NNATr), EC 2.7.7.18
   ATP + H+ + Nicotinate D-ribonucleotide -> Deamino-NAD+ + Diphosphate  (cytosol)
   Genes: 0000000.0.peg.1850 [g320]

29. 5'-nucleotidase (dCMP) (NTD3), EC 3.1.3.5
   dCMP + H2O -> Deoxycytidine + phosphate  (cytosol)
   Genes: 0000000.0.peg.2173 [g322] or 0000000.0.peg.696 [g323]

30. 5'-nucleotidase (CMP) (NTD4), EC 3.1.3.5
   CMP + H2O -> Cytidine + phosphate  (cytosol)
   Genes: 0000000.0.peg.2173 [g322] or 0000000.0.peg.696 [g323]

31. 5'-nucleotidase (dAMP) (NTD6), EC 3.1.3.5
   dAMP(2-) + H2O -> 2-deoxyadenosine + phosphate  (cytosol)
   Genes: 0000000.0.peg.2173 [g322] or 0000000.0.peg.696 [g323]

32. 5'-nucleotidase (AMP) (NTD7), EC 3.1.3.5
   AMP + H2O -> Adenosine + phosphate  (cytosol)
   Genes: 0000000.0.peg.2173 [g322] or 0000000.0.peg.696 [g323]

33. 5'-nucleotidase (dGMP) (NTD8), EC 3.1.3.5
   dGMP + H2O -> Deoxyguanosine + phosphate  (cytosol)
   Genes: 0000000.0.peg.2173 [g322] or 0000000.0.peg.696 [g323]

34. ribonucleoside-diphosphate reductase (ADP) (RNDR1), EC 1.7.14.1
   ADP + Reduced thioredoxin -> dADP + H2O + Oxidized thioredoxin  (cytosol)
   Genes: 0000000.0.peg.2490 [g392] and 0000000.0.peg.2491 [g393] and 0000000.0.peg.2492 [g394]

35. Nucleoside-diphosphate kinase (ATP:dADP) (NDPK8), EC 2.7.4.6
   ATP + dADP <-> ADP + dATP  (cytosol)

36. ribonucleoside-diphosphate reductase (GDP) (RNDR2), EC 1.7.14.1
   GDP + Reduced thioredoxin -> dGDP + H2O + Oxidized thioredoxin  (cytosol)
   Genes: 0000000.0.peg.2490 [g392] and 0000000.0.peg.2491 [g393] and 0000000.0.peg.2492 [g394]

37. ribonucleoside-diphosphate reductase (UDP) (RNDR4), EC 1.7.14.1
   Reduced thioredoxin + UDP -> dUDP + H2O + Oxidized thioredoxin  (cytosol)
   Genes: 0000000.0.peg.2490 [g392] and 0000000.0.peg.2491 [g393] and 0000000.0.peg.2492 [g394]

38. ribonucleoside-triphosphate reductase (ATP) (RNTR1), EC 1.17.4.2
   ATP + Reduced thioredoxin -> dATP + H2O + Oxidized thioredoxin  (cytosol)
   Genes: 0000000.0.peg.596 [g395]

39. ribonucleoside-triphosphate reductase (GTP) (RNTR2), EC 1.17.4.2
   GTP + Reduced thioredoxin -> dGTP + H2O + Oxidized thioredoxin  (cytosol)
   Genes: 0000000.0.peg.596 [g395]

40. uracil phosphoribosyltransferase (UPPRT), EC 2.4.2.9
   5-Phospho-alpha-D-ribose 1-diphosphate + uracil -> Diphosphate + UMP  (cytosol)
   Genes: 0000000.0.peg.2381 [g451]

41. 5'-nucleotidase (UMP) (NTD2), EC 3.1.3.5
   H2O + UMP -> phosphate + Uridine  (cytosol)
   Genes: 0000000.0.peg.2173 [g322] or 0000000.0.peg.696 [g323]

42. UMP kinase (UMPK), EC 2.7.4.14, 2.7.4.22, 2.7.4.4
   ATP + UMP <-> ADP + UDP  (cytosol)
   Genes: 391904.5.peg.1053 [g449]

43. hypoxanthine phosphoribosyltransferase (Hypoxanthine) (HXPRT), EC 2.4.2.8
   Hypoxanthine + 5-Phospho-alpha-D-ribose 1-diphosphate -> IMP + Diphosphate  (cytosol)
   Genes: 0000000.0.peg.533 [g247]

44. 5'-nucleotidase (IMP) (NTD11), EC 3.1.3.5
   H2O + IMP -> Inosine + phosphate  (cytosol)
   Genes: 0000000.0.peg.2173 [g322] or 0000000.0.peg.696 [g323]

45. Inosine hydrolase (INSH), EC 3.2.2.8
   H2O + Inosine -> Hypoxanthine + D-ribose  (cytosol)
   Genes: 0000000.0.peg.2021 [g39] or 0000000.0.peg.375 [g40] or 0000000.0.peg.624 [g41] or 0000000.0.peg.783 [g42]

46. 5'-nucleotidase (XMP) (NTD10), EC 3.1.3.5
   H2O + Xanthosine 5'-phosphate -> phosphate + xanthosine  (cytosol)
   Genes: 0000000.0.peg.2173 [g322] or 0000000.0.peg.696 [g323]

47. Xanthosine hydrolase (XTSNH), EC 3.2.2.8
   H2O + xanthosine -> D-ribose + Xanthine  (cytosol)
   Genes: 0000000.0.peg.2021 [g39] or 0000000.0.peg.375 [g40] or 0000000.0.peg.624 [g41] or 0000000.0.peg.783 [g42]

48. xanthine phosphoribosyltransferase (XPPT), EC 2.4.2.22, 2.4.2.8
   5-Phospho-alpha-D-ribose 1-diphosphate + Xanthine -> Diphosphate + Xanthosine 5'-phosphate  (cytosol)
   Genes: 0000000.0.peg.1630 [g462] or 0000000.0.peg.533 [g247]